Path2Models BMID000000140608: Reactions with no subsystem (part 4 of 4)
Organism: Streptococcus pyogenes serotype M4 (strain MGAS10750)
556 reactions and 328 genes.

416. MNXR62351_i, EC 2.3.2.-
   2 H(+) + UDP-N-acetylmuramoyl-L-alanyl-D-glutamyl-N6-(L-alanyl-L-seryl)-L-lysyl-D-alanyl-D-alanine + tRNA(Ser) ⇌ UDP-N-acetylmuramoyl-L-alanyl-gamma-D-glutamyl-N(6)-(L-alanyl)-L-lysyl-D-alanyl-D-alaninate + L-seryl-tRNA(Ser)  (intracellular)

417. MNXR19851_i, EC 3.4.16.4
   D-alanine zwitterion + a N-acetylglucosamine--N-acetylmuramyl-(tetrapeptide) pyrophosphoryl-undecaprenol ⇌ a lipid II + H2O  (intracellular)
   Genes: MetaCyc_GI3S_290_MONOMER

418. MNXR62356_i, EC 3.4.16.-
   H(+) + a peptidoglycan tetramer with L,D cross-links (L-lys-D-Asn-L-Lys) + 4 D-alanine zwitterion + Undecaprenyl diphosphate ⇌ 2 a peptidoglycan dimer (tetrapeptide) + 3 H2O  (intracellular)

419. MNXR63920_i, EC 2.4.1.129
   H(+) + a peptidoglycan dimer (meso-diaminopimelate containing) + Undecaprenyl diphosphate ⇌ 2 N-acetylmuramoyl-L-alanyl-D-glutamyl-meso-2,6-diaminopimelyl-D-alanyl-D-alanine-diphosphoundecaprenyl-N-acetylglucosamine  (intracellular)
   Genes: MetaCyc_GI3S_1543_MONOMER

420. MNXR21031_i
   (5-hydroxyindol-3-yl)acetaldehyde + L-cysteine zwitterion ⇌ 5-hydroxyindole thiazolidine carboxylate + H2O  (intracellular)

421. MNXR49832_i, EC 2.8.1.7
   L-cysteine zwitterion + a [ThiI sulfur-carrier protein]-L-cysteine ⇌ a [ThiI sulfur-carrier protein]-S-sulfanylcysteine + L-alanine zwitterion  (intracellular)
   Genes: MetaCyc_GI3S_287_MONOMER or MetaCyc_GI3S_770_MONOMER or MetaCyc_GI3S_1050_MONOMER

422. MNXR24016_i
   a ThiI sulfur-carrier protein + AMP + a thiocarboxy-adenylated-[ThiS-Protein] ⇌ a [ThiI sulfur-carrier protein]-S-sulfanylcysteine + a carboxy-adenylated-[ThiS sulfur-carrier protein]  (intracellular)

423. MNXR24160_i, EC 2.8.1.7
   L-cysteine zwitterion + an L-cysteine desulfurase ⇌ L-alanine zwitterion + an [L-cysteine desulfurase]-S-sulfanyl-L-cysteine  (intracellular)
   Genes: MetaCyc_GI3S_287_MONOMER or MetaCyc_GI3S_770_MONOMER or MetaCyc_GI3S_1050_MONOMER

424. MNXR49618_i
   an L-cysteine desulfurase + S-sulfanyl-[acceptor] ⇌ an [L-cysteine desulfurase]-S-sulfanyl-L-cysteine + a sulfur acceptor  (intracellular)
   Genes: MetaCyc_GI3S_287_MONOMER or MetaCyc_GI3S_770_MONOMER or MetaCyc_GI3S_1050_MONOMER

425. MNXR62633_i, EC 2.8.1.7
   H(+) + L-cysteine zwitterion + a sulfur acceptor ⇌ L-alanine zwitterion + S-sulfanyl-[acceptor]  (intracellular)
   Genes: MetaCyc_GI3S_287_MONOMER or MetaCyc_GI3S_770_MONOMER or MetaCyc_GI3S_1050_MONOMER

426. MNXR63918_i, EC 3.1.2.-
   H2O + 3-trans,5-cis-tetradecadienoyl-CoA ⇌ H(+) + CoA + 3-trans,5-cis-tetradecadienoate  (intracellular)

427. MNXR63919_i
   3-trans,5-cis-tetradecadienoyl-CoA ⇌ 2-trans,5-cis-tetradecadienoyl-CoA  (intracellular)

428. MNXR24269_i
   H2O + 2-trans,5-cis-tetradecadienoyl-CoA ⇌ 3-hydroxy-5-cis-tetradecenoyl-CoA  (intracellular)
   Genes: MetaCyc_GI3S_1624_MONOMER

429. S-(2-Hydroxyacyl)glutathione hydrolase, EC 3.1.2.6
   H2O + S-(2-hydroxyacyl)glutathione ⇌ glutathione + 2-hydroxy carboxylate  (intracellular)
   Genes: MetaCyc_GI3S_603_MONOMER
   KEGG R04090

430. MNXR63158_i, EC 2.5.1.18
   glutathione + 4-hydroxynon-2-enal ⇌ 4-hydroxy-2-nonenal-glutathione conjugate  (intracellular)
   Genes: MetaCyc_GI3S_868_MONOMER

431. MNXR61974_i, EC 2.5.1.18
   H(+) + 2,4-dinitrophenyl-S-glutathione + Cl(-) ⇌ 1-chloro-2,4-dinitrobenzene + glutathione  (intracellular)
   Genes: MetaCyc_GI3S_868_MONOMER

432. MNXR20437_i, EC 2.5.1.18
   glutathione + RX ⇌ HX + a glutathione-toxin conjugate  (intracellular)
   Genes: MetaCyc_GI3S_868_MONOMER

433. MNXR61929_i, EC 4.1.99.3
   cyclobutadipyrimidine ⇌ DNA-Adjacent-Pyrimidines  (intracellular)
   Genes: MetaCyc_GI3S_1398_MONOMER

434. MNXR62124_i
   (S)-4,5-dihydroxypentane-2,3-dione ⇌ (2R,4S)-2-methyl-2,4-dihydroxydihydrofuran-3-one  (intracellular)

435. MNXR62125_i
   H2O + (2R,4S)-2-methyl-2,4-dihydroxydihydrofuran-3-one ⇌ (2R,4S)-2-methyltetrahydrofuran-2,3,3,4-tetrol  (intracellular)

436. MNXR62371_i
   H(+) + 8-oxo-GTP ⇌ GTP + hydroxyl  (intracellular)

437. MNXR62372_i
   H(+) + 8-oxo-dGTP ⇌ dGTP(3-) + hydroxyl  (intracellular)

438. MNXR62621_i
   H(+) + Fe(2+) + hydrogen peroxide ⇌ Fe(3+) + H2O + hydroxyl  (intracellular)

439. MNXR22215_i
   2 Fe(2+) + 2 dioxygen ⇌ 2 Fe(3+) + 2 superoxide  (intracellular)

440. superoxide:superoxide oxidoreductase, EC 1.15.1.1
   2 H(+) + 2 superoxide ⇌ hydrogen peroxide + dioxygen  (intracellular)
   Genes: MetaCyc_GI3S_1307_MONOMER
   KEGG R00275

441. MNXR63976_i, EC 3.2.1.86
   H2O + methyl β-D-glucoside 6-phosphate ⇌ methanol + beta-D-glucose 6-phosphate(2-)  (intracellular)
   Genes: MetaCyc_GI3S_549_MONOMER

442. MNXR61839_i, EC 3.2.1.86
   H2O + 6-phosphonato-beta-D-glucosyl-(1->4)-D-glucose(2-) ⇌ beta-D-glucose + beta-D-glucose 6-phosphate(2-)  (intracellular)
   Genes: MetaCyc_GI3S_549_MONOMER

443. MNXR19762_i, EC 3.2.1.33
   beta-D-glucose + a debranched limit dextrin ⇌ a limit dextrin with short branches + H2O  (intracellular)

444. MNXR63669_i, EC 2.4.1.25
   limit dextrin ⇌ a limit dextrin with short branches  (intracellular)
   Genes: MetaCyc_GI3S_1203_MONOMER

445. MNXR39733_i
   beta-D-glucose + alpha-maltoheptaose ⇌ alpha-maltohexaose + beta-maltose  (intracellular)
   Genes: MetaCyc_GI3S_1203_MONOMER

446. MNXR39730_i, EC 2.4.1.25
   beta-D-glucose + alpha-maltotetraose ⇌ alpha-maltotriose + beta-maltose  (intracellular)
   Genes: MetaCyc_GI3S_1203_MONOMER

447. MNXR62566_i, EC 2.4.1.25
   linear maltodextrin + alpha-D-glucose ⇌ linear maltodextrin + beta-maltose  (intracellular)
   Genes: MetaCyc_GI3S_1203_MONOMER

448. 1,4-alpha-D-Glucan:orthophosphate alpha-D-glucosyltransferase, EC 2.4.1.1
   linear maltodextrin + phosphate ⇌ linear maltodextrin + alpha-D-glucose 1-phosphate(2-)  (intracellular)
   Genes: MetaCyc_GI3S_556_MONOMER or MetaCyc_GI3S_1202_MONOMER
   KEGG R01821, R06050

449. D-Glucose-1-phosphate phosphohydrolase, EC 3.1.3.10
   H2O + alpha-D-glucose 1-phosphate(2-) ⇌ D-glucopyranose + phosphate  (intracellular)
   KEGG R00304

450. MNXR62592_i, EC 2.4.1.25
   alpha-maltotriose + glucan ⇌ D-glucopyranose + glucan  (intracellular)
   Genes: MetaCyc_GI3S_1203_MONOMER

451. MNXR37145_i, EC 2.4.1.1
   alpha-maltotetraose + alpha-D-glucose 1-phosphate(2-) ⇌ glycogen + phosphate  (intracellular)
   Genes: MetaCyc_GI3S_556_MONOMER or MetaCyc_GI3S_1202_MONOMER

452. MNXR61973_i, EC 2.4.1.1
   limit dextrin + alpha-D-glucose 1-phosphate(2-) ⇌ glycogen + phosphate  (intracellular)
   Genes: MetaCyc_GI3S_556_MONOMER or MetaCyc_GI3S_1202_MONOMER

453. MNXR37839_i, EC 2.4.1.1
   alpha-D-glucose 1-phosphate(2-) ⇌ a debranched limit dextrin + phosphate  (intracellular)
   Genes: MetaCyc_GI3S_556_MONOMER or MetaCyc_GI3S_1202_MONOMER

454. MNXR63884_i, EC 3.2.1.33
   H2O + limit dextrin ⇌ alpha-maltotetraose + a debranched limit dextrin  (intracellular)
   Genes: MetaCyc_GI3S_1848_MONOMER

455. MNXR39737_i, EC 2.4.1.1
   alpha-maltotriose + alpha-D-glucose 1-phosphate(2-) ⇌ alpha-maltotetraose + phosphate  (intracellular)
   Genes: MetaCyc_GI3S_556_MONOMER or MetaCyc_GI3S_1202_MONOMER

456. MNXR37560_i, EC 2.4.1.1
   a linear malto-oligosaccharide + phosphate ⇌ a linear malto-oligosaccharide + alpha-D-glucose 1-phosphate(2-)  (intracellular)
   Genes: MetaCyc_GI3S_556_MONOMER or MetaCyc_GI3S_1202_MONOMER

457. MNXR37629_i, EC 2.4.1.1
   a long-linear glucan + phosphate ⇌ a long-linear glucan + alpha-D-glucose 1-phosphate(2-)  (intracellular)
   Genes: MetaCyc_GI3S_556_MONOMER or MetaCyc_GI3S_1202_MONOMER

458. MNXR22483_i, EC 2.4.1.25
   a long-linear glucan + alpha-D-glucose ⇌ a short glucan  (intracellular)
   Genes: MetaCyc_GI3S_1203_MONOMER

459. MNXR22479_i, EC 3.2.1.41
   a large-branched glucan + H2O ⇌ a long-linear glucan  (intracellular)
   Genes: MetaCyc_GI3S_1848_MONOMER

460. MNXR63885_i, EC 2.4.1.1
   phosphate + alpha-D-glucose ⇌ alpha-D-glucose 1-phosphate(2-) + alpha-D-glucose  (intracellular)
   Genes: MetaCyc_GI3S_556_MONOMER or MetaCyc_GI3S_1202_MONOMER

461. MNXR61550_i, EC 2.4.1.19
   cyclomaltodextrin ⇌ alpha-D-glucose  (intracellular)
   Genes: MetaCyc_GI3S_1212_MONOMER or MetaCyc_GI3S_1213_MONOMER

462. MNXR39720_i, EC 3.2.1.20
   H2O + alpha-maltotriose ⇌ beta-maltose + alpha-D-glucose  (intracellular)
   Genes: MetaCyc_GI3S_1214_MONOMER

463. MNXR37313_i
   beta-D-glucose 1-phosphate(2-) ⇌ alpha-D-glucose 1-phosphate(2-)  (intracellular)

464. MNXR59098_i, EC 3.2.1.135, 3.2.1.41, 3.2.1.54
   H2O + pullulans ⇌ alpha-maltotriose  (intracellular)
   Genes: MetaCyc_GI3S_1848_MONOMER

465. MNXR24841_i, EC 3.2.1.93
   H2O + alpha,alpha-trehalose 6-phosphate(2-) ⇌ beta-D-glucose + beta-D-glucose 6-phosphate(2-)  (intracellular)
   Genes: MetaCyc_GI3S_1952_MONOMER

466. MNXR19791_i, EC 3.2.1.74
   beta-D-glucose + a 1,4-β-D-glucan ⇌ a 1,4-β-D-glucan  (intracellular)
   Genes: MetaCyc_GI3S_1233_MONOMER or MetaCyc_GI3S_1478_MONOMER

467. MNXR63104_i, EC 3.2.1.21
   H2O + neolinustatin ⇌ beta-D-glucose + lotaustralin  (intracellular)
   Genes: MetaCyc_GI3S_1233_MONOMER or MetaCyc_GI3S_1478_MONOMER

468. MNXR23025_i, EC 3.2.1.21
   H2O + cis-beta-D-glucosyl-2-hydroxycinnamate ⇌ beta-D-glucose + cis-2-coumarate  (intracellular)
   Genes: MetaCyc_GI3S_1233_MONOMER or MetaCyc_GI3S_1478_MONOMER

469. cellobiose glucohydrolase, EC 3.2.1.108, 3.2.1.21, 3.2.1.74
   2 beta-D-glucose ⇌ beta-cellobiose + H2O  (intracellular)
   Genes: MetaCyc_GI3S_1233_MONOMER or MetaCyc_GI3S_1478_MONOMER
   KEGG R06092

470. MNXR63102_i, EC 3.2.1.21
   H2O + (R)-4-hydroxymandelonitrile beta-D-glucoside ⇌ beta-D-glucose + hydrogen cyanide + 4-hydroxybenzaldehyde  (intracellular)
   Genes: MetaCyc_GI3S_1233_MONOMER or MetaCyc_GI3S_1478_MONOMER

471. MNXR63103_i, EC 3.2.1.21
   H2O + linustatin ⇌ beta-D-glucose + linamarin  (intracellular)
   Genes: MetaCyc_GI3S_1233_MONOMER or MetaCyc_GI3S_1478_MONOMER

472. MNXR49061_i, EC 3.2.1.21
   beta-D-glucose + a non glucosylated glucose acceptor ⇌ beta-D-glucoside + H2O  (intracellular)
   Genes: MetaCyc_GI3S_1233_MONOMER or MetaCyc_GI3S_1478_MONOMER

473. 3-Ketolactose galactohydrolase, EC 3.2.1.23
   H2O + 3'-ketolactose ⇌ beta-D-glucose + 3-keto-beta-D-galactose  (intracellular)
   Genes: MetaCyc_GI3S_1469_MONOMER
   KEGG R04783, R06144

474. MNXR61892_i, EC 3.2.1.108, 3.2.1.23
   H2O + alpha-lactose ⇌ beta-D-glucose + beta-D-galactose  (intracellular)
   Genes: MetaCyc_GI3S_1469_MONOMER

475. MNXR22117_i, EC 3.2.1.23
   H2O + XLXG xyloglucan oligosaccharide ⇌ beta-D-galactose + XXXG xyloglucan oligosaccharide  (intracellular)
   Genes: MetaCyc_GI3S_1469_MONOMER

476. MNXR22118_i, EC 3.2.1.23
   2 H2O + XLLG xyloglucan oligosaccharide ⇌ 2 beta-D-galactose + XXXG xyloglucan oligosaccharide  (intracellular)
   Genes: MetaCyc_GI3S_1469_MONOMER

477. MNXR22116_i, EC 3.2.1.23
   H2O + XXLG xyloglucan oligosaccharide ⇌ beta-D-galactose + XXXG xyloglucan oligosaccharide  (intracellular)
   Genes: MetaCyc_GI3S_1469_MONOMER

478. MNXR61701_i, EC 3.2.1.23
   H2O + a beta-D-galactoside ⇌ beta-D-galactose + a non galactosylated galactose acceptor  (intracellular)
   Genes: MetaCyc_GI3S_1469_MONOMER

479. MNXR19759_i, EC 3.2.1.26
   beta-D-fructofuranose + beta-D-glucose 6-phosphate(2-) ⇌ sucrose 6(F)-phosphate(2-) + H2O  (intracellular)
   Genes: MetaCyc_GI3S_1670_MONOMER

480. MNXR9196_i, EC 5.4.99.19
   a 16S rRNA pseudouridine516 ⇌ a 16S rRNA uridine516  (intracellular)
   Genes: MetaCyc_GI3S_1246_MONOMER or MetaCyc_GI3S_1300_MONOMER

481. MNXR61542_i, EC 2.4.1.157
   H(+) + a 3-D-glucosyl-1,2-diacylglycerol + UDP ⇌ UDP-D-glucose(2-) + 1,2-diacyl-sn-glycerol  (intracellular)
   Genes: MetaCyc_GI3S_490_MONOMER

482. MNXR24139_i, EC 3.2.2.23
   an AP(apurinic or apyrimidinic) site created by glycosylic bond cleavage ⇌ a damaged DNA (purine or pyrimidine)  (intracellular)
   Genes: MetaCyc_GI3S_472_MONOMER

483. MNXR49336_i, EC 5.2.1.8
   peptidylproline (ω = 180) ⇌ peptidylproline (ω = 0)  (intracellular)
   Genes: MetaCyc_GI3S_424_MONOMER or MetaCyc_GI3S_1507_MONOMER

484. MNXR19728_i, EC 3.2.1.1, 3.2.1.133, 3.2.1.135, 3.2.1.54
   H2O + pullulans ⇌ panose  (intracellular)
   Genes: MetaCyc_GI3S_1214_MONOMER

485. MNXR62562_i, EC 2.4.1.19
   cyclomaltodextrin ⇌ starch  (intracellular)
   Genes: MetaCyc_GI3S_1212_MONOMER or MetaCyc_GI3S_1213_MONOMER

486. MNXR23435_i, EC 3.1.3.1
   ethanol + phosphate ⇌ ethyl phosphate(2-) + H2O  (intracellular)
   Genes: MetaCyc_GI3S_1199_MONOMER

487. MNXR58022_i, EC 3.1.3.25
   H2O + 1D-myo-inositol 6-phosphate(2-) ⇌ myo-inositol + phosphate  (intracellular)
   Genes: MetaCyc_GI3S_1162_MONOMER or MetaCyc_GI3S_1163_MONOMER

488. MNXR62244_i, EC 3.1.3.25
   myo-inositol + phosphate ⇌ 1D-myo-inositol (5)-monophosphate + H2O  (intracellular)
   Genes: MetaCyc_GI3S_1162_MONOMER or MetaCyc_GI3S_1163_MONOMER

489. MNXR37344_i, EC 3.1.3.25
   H2O + myo-inositol monophosphate ⇌ myo-inositol + phosphate  (intracellular)
   Genes: MetaCyc_GI3S_1162_MONOMER or MetaCyc_GI3S_1163_MONOMER

490. MNXR63326_i
   H2O + 1D-myo-inositol (2) monophosphate ⇌ myo-inositol + phosphate  (intracellular)

491. MNXR61658_i, EC 3.1.26.8
   5S rRNA precursor + 2 H2O ⇌ a mature 5S-rRNA + 2 oligonucleotide  (intracellular)
   Genes: MetaCyc_GI3S_262_MONOMER

492. MNXR61645_i, EC 3.1.21.1
   double-stranded DNA ⇌ a 5' phosphodinucleotide + a 5'-phosphooligonucleotide  (intracellular)
   Genes: MetaCyc_GI3S_261_MONOMER

493. MNXR63859_i, EC 3.1.11.5
   double-stranded DNA ⇌ a 5'-phosphooligonucleotide  (intracellular)
   Genes: MetaCyc_GI3S_1693_MONOMER

494. MNXR20574_i, EC 2.7.1.60
   H(+) + ADP + an N-acyl-D-mannosamine 6-phosphate ⇌ ATP + an N-acyl-D-mannosamine  (intracellular)
   Genes: MetaCyc_GI3S_259_MONOMER

495. MNXR24206_i, EC 2.7.7.-
   an insertion sequence element IS30 ⇌ an insertion sequence IS30 with integrated transposon  (intracellular)
   Genes: MetaCyc_GI3S_48_MONOMER or MetaCyc_GI3S_107_MONOMER or MetaCyc_GI3S_124_MONOMER or MetaCyc_GI3S_125_MONOMER or MetaCyc_GI3S_228_MONOMER or MetaCyc_GI3S_229_MONOMER or MetaCyc_GI3S_297_MONOMER or MetaCyc_GI3S_340_MONOMER or MetaCyc_GI3S_370_MONOMER or MetaCyc_GI3S_371_MONOMER or MetaCyc_GI3S_395_MONOMER or MetaCyc_GI3S_396_MONOMER or MetaCyc_GI3S_451_MONOMER or MetaCyc_GI3S_452_MONOMER or MetaCyc_GI3S_453_MONOMER or MetaCyc_GI3S_540_MONOMER or MetaCyc_GI3S_541_MONOMER or MetaCyc_GI3S_676_MONOMER or MetaCyc_GI3S_677_MONOMER or MetaCyc_GI3S_692_MONOMER or MetaCyc_GI3S_693_MONOMER or MetaCyc_GI3S_709_MONOMER or MetaCyc_GI3S_710_MONOMER or MetaCyc_GI3S_736_MONOMER or MetaCyc_GI3S_773_MONOMER or MetaCyc_GI3S_792_MONOMER or MetaCyc_GI3S_793_MONOMER or MetaCyc_GI3S_808_MONOMER or MetaCyc_GI3S_858_MONOMER or MetaCyc_GI3S_859_MONOMER or MetaCyc_GI3S_1216_MONOMER or MetaCyc_GI3S_1238_MONOMER or MetaCyc_GI3S_1239_MONOMER or MetaCyc_GI3S_1240_MONOMER or MetaCyc_GI3S_1243_MONOMER or MetaCyc_GI3S_1244_MONOMER or MetaCyc_GI3S_1245_MONOMER or MetaCyc_GI3S_1273_MONOMER or MetaCyc_GI3S_1274_MONOMER or MetaCyc_GI3S_1284_MONOMER or MetaCyc_GI3S_1285_MONOMER or MetaCyc_GI3S_1286_MONOMER or MetaCyc_GI3S_1288_MONOMER or MetaCyc_GI3S_1289_MONOMER or MetaCyc_GI3S_1290_MONOMER or MetaCyc_GI3S_1488_MONOMER or MetaCyc_GI3S_1663_MONOMER or MetaCyc_GI3S_1664_MONOMER or MetaCyc_GI3S_2055_MONOMER

496. MNXR62778_i
   H(+) + H2O + N-methylmyosmine ⇌ H(+) + pseudooxynicotine  (intracellular)

497. MNXR24096_i, EC 1.14.13.105
   H(+) + 3-isopropenyl-6-oxoheptanoate ⇌ 7-hydroxy-4-isopropenyl-7-methyloxepan-2-one  (intracellular)

498. MNXR63871_i
   ADP + single-stranded DNA + phosphate ⇌ a supercoiled duplex DNA + ATP  (intracellular)
   Genes: MetaCyc_GI3S_331_MONOMER or MetaCyc_GI3S_605_MONOMER or MetaCyc_GI3S_1647_MONOMER or MetaCyc_GI3S_2028_MONOMER

499. MNXR20792_i
   (S)-4,5-dihydroxypentane-2,3-dione ⇌ (2S,4S)-2-methyl-2,4-dihydroxydihydrofuran-3-one  (intracellular)

500. MNXR20794_i
   H2O + (2S,4S)-2-methyl-2,4-dihydroxydihydrofuran-3-one ⇌ (2S,4S)-2-methyl-2,3,3,4-tetrahydroxytetrahydrofuran  (intracellular)

501. MNXR63184_i
   2-acylglycerol ⇌ a monoacylglycerol  (intracellular)

502. MNXR63873_i, EC 2.7.7.-
   single-stranded DNA ⇌ a short RNA Segment  (intracellular)
   Genes: MetaCyc_GI3S_629_MONOMER or MetaCyc_GI3S_738_MONOMER or MetaCyc_GI3S_901_MONOMER or MetaCyc_GI3S_902_MONOMER or MetaCyc_GI3S_1987_MONOMER

503. MNXR24194_i, EC 5.99.1.-
   a DNA segment ⇌ a DNA segment in reverse orientation  (intracellular)
   Genes: MetaCyc_GI3S_1968_MONOMER

504. MNXR61838_i, EC 5.99.1.3
   ATP + double-stranded DNA ⇌ a negatively supercoiled DNA + ADP + phosphate  (intracellular)
   Genes: MetaCyc_GI3S_687_MONOMER or MetaCyc_GI3S_688_MONOMER or MetaCyc_GI3S_1078_MONOMER

505. MNXR20040_i, EC 5.99.1.2
   a negatively supercoiled DNA ⇌ a relaxed DNA  (intracellular)
   Genes: MetaCyc_GI3S_855_MONOMER or MetaCyc_GI3S_856_MONOMER or MetaCyc_GI3S_1089_MONOMER or MetaCyc_GI3S_1771_MONOMER

506. MNXR9193_i, EC 5.4.99.28
   a tRNA pseudouridine32 ⇌ a tRNA uridine32  (intracellular)
   Genes: MetaCyc_GI3S_779_MONOMER or MetaCyc_GI3S_1055_MONOMER or MetaCyc_GI3S_1926_MONOMER

507. MNXR9197_i, EC 5.4.99.20
   a 23S rRNA pseudouridine2457 ⇌ a 23S rRNA uridine2457  (intracellular)
   Genes: MetaCyc_GI3S_779_MONOMER or MetaCyc_GI3S_1055_MONOMER or MetaCyc_GI3S_1926_MONOMER

508. MNXR9199_i, EC 5.4.99.22
   a pseudouridine2605 in 23S rRNA ⇌ a 23S rRNA uridine2605  (intracellular)
   Genes: MetaCyc_GI3S_355_MONOMER or MetaCyc_GI3S_779_MONOMER or MetaCyc_GI3S_1055_MONOMER or MetaCyc_GI3S_1926_MONOMER

509. MNXR21745_i, EC 5.4.99.24
   a 23S rRNA pseudouridine955/2504/2580 ⇌ a 23S rRNA uridine955/2504/2580  (intracellular)
   Genes: MetaCyc_GI3S_779_MONOMER or MetaCyc_GI3S_1055_MONOMER or MetaCyc_GI3S_1926_MONOMER

510. MNXR9198_i, EC 5.4.99.21
   a 23S rRNA pseudouridine2604 ⇌ a uridine2604 in 23S rRNA  (intracellular)
   Genes: MetaCyc_GI3S_779_MONOMER or MetaCyc_GI3S_1055_MONOMER or MetaCyc_GI3S_1926_MONOMER

511. MNXR21744_i, EC 5.4.99.23
   a 23S rRNA pseudouridine1911/1915/1917 ⇌ a 23S rRNA uridine1911/1915/1917  (intracellular)
   Genes: MetaCyc_GI3S_779_MONOMER or MetaCyc_GI3S_1055_MONOMER or MetaCyc_GI3S_1926_MONOMER

512. MNXR62226_i, EC 4.1.2.25
   glycolaldehyde + 2-amino-6-(hydroxymethyl)-7,8-dihydropteridin-4-ol ⇌ 7,8-dihydromonapterin  (intracellular)
   Genes: MetaCyc_GI3S_1029_MONOMER

513. MNXR20666_i, EC 3.1.3.48
   H2O + a protein-L-tyrosine phosphate ⇌ a [protein]-L-tyrosine + phosphate  (intracellular)
   Genes: MetaCyc_GI3S_70_MONOMER

514. MNXR19870_i, EC 3.4.21.110
   a C5a anaphylatoxin ⇌ a cleaved C5a anaphylatoxin (inactivated)  (intracellular)
   Genes: MetaCyc_GI3S_1883_MONOMER

515. MNXR23438_i
   H2O + 7H-purine ⇌ 2 H(+) + 8-hydroxypurine  (intracellular)

516. MNXR23439_i
   H2O + 8-hydroxypurine ⇌ 6,8-dihydroxypurine  (intracellular)

517. MNXR23436_i
   H2O + hypoxanthine ⇌ 6,8-dihydroxypurine  (intracellular)

518. MNXR63612_i
   H2O + 6,8-dihydroxypurine ⇌ 4 H(+) + urate  (intracellular)

519. MNXR62606_i, EC 3.1.1.29
   H2O + Asn-tRNA(Asn) ⇌ 2 H(+) + L-asparagine zwitterion + tRNA(Asn)  (intracellular)
   Genes: MetaCyc_GI3S_5_MONOMER

520. MNXR61721_i, EC 3.2.1.70
   H2O + a dextran ⇌ glucose  (intracellular)
   Genes: MetaCyc_GI3S_1850_MONOMER

521. MNXR61873_i, EC 3.1.1.29
   H2O + N-substituted aminoacyl-tRNA ⇌ an N-substituted amino acid + polynucleotide  (intracellular)
   Genes: MetaCyc_GI3S_5_MONOMER

522. MNXR63853_i
   polynucleotide ⇌ tRNA containing 5,6-dihydrouridine  (intracellular)
   Genes: MetaCyc_GI3S_157_MONOMER

523. MNXR61981_i, EC 4.2.2.1
   hyaluronate ⇌ 4-deoxy-beta-D-gluc-4-enuronosyl-(1->3)-N-acetyl-D-galactosamine  (intracellular)
   Genes: MetaCyc_GI3S_964_MONOMER

524. MNXR38077_i, EC 2.7.1.101
   H(+) + ADP + D-tagatofuranose 6-phosphate(2-) ⇌ ATP + keto-D-tagatose  (intracellular)
   Genes: MetaCyc_GI3S_1576_MONOMER or MetaCyc_GI3S_1808_MONOMER

525. MNXR20028_i, EC 4.2.99.18
   a 3'-terminal unsaturated sugar + a 5'-phosphopolynucleotide ⇌ a DNA containing abasic site  (intracellular)
   Genes: MetaCyc_GI3S_879_MONOMER

526. MNXR24324_i, EC 3.1.13.1
   AMP + RNase II substrate with no poly-A tail ⇌ RNase II poly-A substrate mRNA  (intracellular)
   Genes: MetaCyc_GI3S_478_MONOMER or MetaCyc_GI3S_874_MONOMER

527. MNXR48354_i, EC 5.4.99.12
   a tRNA pseudouridine38-40 ⇌ a tRNA uridine38-40  (intracellular)
   Genes: MetaCyc_GI3S_1167_MONOMER or MetaCyc_GI3S_1741_MONOMER

528. MNXR20037_i, EC 5.3.3.14
   a cis-Δ3-decenoyl-[acp] ⇌ a trans-Δ2-decenoyl-[acp]  (intracellular)

529. MNXR49556_i
   an epoxyqueuosine34 in tRNA ⇌ queuosine at position 34 of a tRNA  (intracellular)
   Genes: MetaCyc_GI3S_599_MONOMER

530. beta-Lactamhydrolase, EC 3.5.2.6
   beta-lactam + H2O ⇌ a substituted β-amino acid  (intracellular)
   Genes: MetaCyc_GI3S_10_MONOMER or MetaCyc_GI3S_1697_MONOMER
   KEGG R03743

531. MNXR62919_i, EC 3.1.3.27
   H2O + phosphatidylglycerophosphate (1-octadecenoyl(9Z), 2-palmitoyl) ⇌ phosphate + 1-18:1-2-16:0-phosphatidylglycerol  (intracellular)
   Genes: MetaCyc_GI3S_1687_MONOMER

532. MNXR61732_i, EC 3.2.1.96
   H2O + a glycopeptide-D-mannosyl-N4-(N-acetyl-D-glucosaminyl)2-asparagine ⇌ a glycopeptide-D-mannosyl-N4-N-acetyl-D-glucosamine + N-acetyl-D-glucosamine-asparagine  (intracellular)
   Genes: MetaCyc_GI3S_1667_MONOMER

533. MNXR24228_i, EC 3.5.1.28
   GlcNAc-1,6-anhMurNAc-L-Ala-γ-D-Glu-DAP-D-Ala + H2O ⇌ N-acetyl-β-D-glucosamine(anhydrous)-N-acetylmuramate + L-alanyl-gamma-D-glutamyl-meso-diaminopimelate-D-alanine  (intracellular)
   Genes: MetaCyc_GI3S_570_MONOMER or MetaCyc_GI3S_936_MONOMER or MetaCyc_GI3S_1629_MONOMER

534. MNXR61702_i, EC 3.2.1.24
   A + alpha-D-mannose ⇌ H2O + alpha-D-mannoside  (intracellular)
   Genes: MetaCyc_GI3S_1482_MONOMER

535. MNXR21330_i, EC 4.2.1.17
   H2O + 4-coumaroyl-CoA ⇌ 3-(4-hydroxyphenyl)-3-hydroxy-propionyl-CoA  (intracellular)
   Genes: MetaCyc_GI3S_1624_MONOMER

536. 2-O-(6-phospho-alpha-D-mannosyl)-D-glycerate 6-phosphomannohydrolase, EC 3.2.1.170
   H2O + 2-O-(6-phospho-alpha-D-mannosyl)-D-glycerate ⇌ D-glycerate + D-mannopyranose 6-phosphate(2-)  (intracellular)
   Genes: MetaCyc_GI3S_1482_MONOMER
   KEGG R09645

537. MNXR37434_i, EC 3.2.1.35
   H2O + chondroitin sulfate ⇌ chondroitin sulfate disaccharide  (intracellular)
   Genes: MetaCyc_GI3S_666_MONOMER or MetaCyc_GI3S_1340_MONOMER or MetaCyc_GI3S_1479_MONOMER

538. MNXR37433_i, EC 3.2.1.35
   H2O + dermatan sulfate ⇌ dermatan sulfate disaccharide  (intracellular)
   Genes: MetaCyc_GI3S_666_MONOMER or MetaCyc_GI3S_1340_MONOMER or MetaCyc_GI3S_1479_MONOMER

539. MNXR36894_i, EC 3.2.1.35
   H2O + hyaluronate ⇌ hyaluronate  (intracellular)
   Genes: MetaCyc_GI3S_666_MONOMER or MetaCyc_GI3S_1340_MONOMER or MetaCyc_GI3S_1479_MONOMER

540. MNXR55552_i, EC 2.7.6.5
   H(+) + guanosine 3',5'-bis(diphosphate) + AMP ⇌ ATP + GDP(2-)  (intracellular)
   Genes: MetaCyc_GI3S_823_MONOMER

541. MNXR63988_i, EC 1.17.4.-
   H2O + dGDP + an oxidized NrdH glutaredoxin-like protein ⇌ GDP(2-) + a reduced NrdH glutaredoxin-like protein  (intracellular)

542. MNXR62119_i, EC 1.17.4.-
   CDP + an oxidized NrdH glutaredoxin-like protein ⇌ H2O + dCDP + a reduced NrdH glutaredoxin-like protein  (intracellular)

543. MNXR63986_i, EC 1.17.4.-
   UDP + a reduced NrdH glutaredoxin-like protein ⇌ H2O + dUDP + an oxidized NrdH glutaredoxin-like protein  (intracellular)

544. MNXR63987_i, EC 1.17.4.-
   H2O + dADP + an oxidized NrdH glutaredoxin-like protein ⇌ ADP + a reduced NrdH glutaredoxin-like protein  (intracellular)

545. RXN-14026
   CMP + H2O ⇌ cytidine + phosphate  (intracellular)
   Genes: MetaCyc_GI3S_822_MONOMER

546. MNXR2316_i, EC 6.3.3.2
   (6R)-5,10-methenyltetrahydrofolate + ADP + phosphate ⇌ (6S)-5-formyltetrahydrofolate(2-) + ATP  (intracellular)

547. ATP:D-hexose 6-phosphotransferase, EC 2.7.1.1
   H(+) + D-hexose 6-phosphate + ADP ⇌ D-hexose + ATP  (intracellular)
   Genes: MetaCyc_GI3S_1420_MONOMER or MetaCyc_GI3S_1476_MONOMER
   KEGG R02848

548. MNXR63914_i, EC 3.2.1.-
   alpha-lactose ⇌ beta-(1->6)-galactobiose  (intracellular)
   Genes: MetaCyc_GI3S_1469_MONOMER

549. MNXR20567_i, EC 2.7.1.59
   H(+) + N-acetyl-D-glucosamine 6-phosphate + ADP ⇌ N-acetyl-beta-D-glucosamine + ATP  (intracellular)
   Genes: MetaCyc_GI3S_1420_MONOMER

550. aryl-sulfate sulfohydrolase, EC 3.1.6.1
   H(+) + phenol + sulfate ⇌ aryl sulfate + H2O  (intracellular)
   Genes: MetaCyc_GI3S_761_MONOMER
   KEGG R01243

551. MNXR23556_i, EC 2.1.3.-
   carbamoyl phosphate(2-) + L-canaline ⇌ O-ureidohomoserine + phosphate  (intracellular)
   Genes: MetaCyc_GI3S_1435_MONOMER

552. BIOMASS_REACTION
   glycine + L-tyrosine zwitterion + L-aspartate(1-) + L-lysinium(1+) + L-threonine zwitterion + L-isoleucine zwitterion + L-leucine zwitterion + L-valine zwitterion + L-argininium(1+) + L-asparagine zwitterion + glutamate(1-) + L-glutamine zwitterion + L-proline + L-histidine zwitterion + L-alanine zwitterion + L-serine + L-cysteine zwitterion + L-methionine zwitterion + L-phenylalanine + L-tryptophan zwitterion + AMP + GMP(3-) + CMP + UMP(2-) + dAMP + dGMP(2-) + dCMP(2-) + dTMP + glycogen + ATP → ADP + phosphate + biomass  (biomass)

553. Phosphoprotein phosphohydrolase, EC 3.1.3.16
   H2O + a phosphoprotein ⇌ protein polypeptide chain + phosphate  (intracellular)
   Genes: MetaCyc_GI3S_1512_MONOMER
   KEGG R00164

554. ATP:protein phosphotransferase, EC 2.7.1.13, 2.7.11.1, 2.7.11.10, 2.7.11.11, 2.7.11.12, 2.7.11.13, 2.7.11.17, 2.7.11.21, 2.7.11.22, 2.7.11.24, 2.7.11.25, 2.7.11.30, 2.7.11.8, 2.7.11.9, 2.7.12.1, 2.7.12.2
   ATP + protein polypeptide chain ⇌ a phosphoprotein + ADP  (intracellular)
   Genes: MetaCyc_GI3S_556_MONOMER or MetaCyc_GI3S_1511_MONOMER
   KEGG R00162

555. MNXR37110_i, EC 6.3.2.17
   ATP + an N10-formyl-tetrahydrofolate + L-glutamate ⇌ ADP + an N10-formyl-tetrahydrofolate + phosphate  (intracellular)
   Genes: MetaCyc_GI3S_768_MONOMER or MetaCyc_GI3S_1026_MONOMER

556. MNXR37935_i, EC 6.3.2.17
   a 5,10-methylene-tetrahydrofolate + ATP + L-glutamate ⇌ a 5,10-methylene-tetrahydrofolate + ADP + phosphate  (intracellular)
   Genes: MetaCyc_GI3S_768_MONOMER or MetaCyc_GI3S_1026_MONOMER